Pathway: Lysine biosynthesis - Rickettsia prowazekii Breinl
KEGG pathway rpl00300
Organism: Rickettsia prowazekii Breinl (Prokaryotes > Bacteria > Alphaproteobacteria > Rickettsia)
Projected from a reference pathway through KEGG orthologs, so not all of it need apply to this organism.
Class: Metabolism > Amino acid metabolism

Lysine biosynthesis, succinyl-DAP pathway, aspartate => lysine (module M00016, partly present)
(1) L-Aspartate => 4-Phospho-L-aspartate. ATP + L-Aspartate <=> ADP + 4-Phospho-L-aspartate (R00480, EC 2.7.2.4). Catalysed by aspartate kinase: H375_7710.
(2) 4-Phospho-L-aspartate => L-Aspartate 4-semialdehyde. L-Aspartate 4-semialdehyde + Orthophosphate + NADP+ <=> 4-Phospho-L-aspartate + NADPH + H+ (R02291, EC 1.2.1.11). Catalysed by aspartate-semialdehyde dehydrogenase: H375_2970.
(3) L-Aspartate 4-semialdehyde => (2S,4S)-4-Hydroxy-2,3,4,5-tetrahydrodipicolinate. L-Aspartate 4-semialdehyde + Pyruvate <=> (2S,4S)-4-Hydroxy-2,3,4,5-tetrahydrodipicolinate + H2O (R10147, EC 4.3.3.7). Catalysed by 4-hydroxy-tetrahydrodipicolinate synthase: H375_1800.
(4) (2S,4S)-4-Hydroxy-2,3,4,5-tetrahydrodipicolinate => 2,3,4,5-Tetrahydrodipicolinate. 2,3,4,5-Tetrahydrodipicolinate + NAD+ + H2O <=> (2S,4S)-4-Hydroxy-2,3,4,5-tetrahydrodipicolinate + NADH + H+ (R04198, EC 1.17.1.8). Catalysed by 4-hydroxy-tetrahydrodipicolinate reductase: H375_4790. Alternatively: 2,3,4,5-Tetrahydrodipicolinate + NADP+ + H2O <=> (2S,4S)-4-Hydroxy-2,3,4,5-tetrahydrodipicolinate + NADPH + H+ (R04199, EC 1.17.1.8). Catalysed by 4-hydroxy-tetrahydrodipicolinate reductase: H375_4790.
(5) 2,3,4,5-Tetrahydrodipicolinate => N-Succinyl-2-L-amino-6-oxoheptanedioate. Succinyl-CoA + 2,3,4,5-Tetrahydrodipicolinate + H2O <=> CoA + N-Succinyl-2-L-amino-6-oxoheptanedioate (R04365, EC 2.3.1.117). Catalysed by 2,3,4,5-tetrahydropyridine-2,6-dicarboxylate N-succinyltransferase: H375_4280.
(6) N-Succinyl-2-L-amino-6-oxoheptanedioate <=> N-Succinyl-LL-2,6-diaminoheptanedioate. Reaction R04475. No gene is listed for this step.
(7) N-Succinyl-LL-2,6-diaminoheptanedioate => LL-2,6-Diaminoheptanedioate. N-Succinyl-LL-2,6-diaminoheptanedioate + H2O <=> Succinate + LL-2,6-Diaminoheptanedioate (R02734, EC 3.5.1.18). Catalysed by succinyl-diaminopimelate desuccinylase: H375_6410.
(8) LL-2,6-Diaminoheptanedioate <=> meso-2,6-Diaminoheptanedioate (R02735, EC 5.1.1.7). Catalysed by diaminopimelate epimerase: H375_1940.
(9) meso-2,6-Diaminoheptanedioate => L-Lysine. Reaction R00451. No gene is listed for this step.

Further reactions
meso-2,6-Diaminoheptanedioate => UDP-N-acetylmuramoyl-L-alanyl-gamma-D-glutamyl-meso-2,6-diaminopimelate. ATP + UDP-N-acetylmuramoyl-L-alanyl-D-glutamate + meso-2,6-Diaminoheptanedioate <=> ADP + Orthophosphate + UDP-N-acetylmuramoyl-L-alanyl-gamma-D-glutamyl-meso-2,6-diaminopimelate (R02788, EC 6.3.2.13). Catalysed by UDP-N-acetylmuramoyl-L-alanyl-D-glutamate--2,6-diaminopimelate ligase: H375_170.
UDP-N-acetylmuramoyl-L-alanyl-gamma-D-glutamyl-meso-2,6-diaminopimelate => UDP-N-acetylmuramoyl-L-alanyl-D-glutamyl-6-carboxy-L-lysyl-D-alanyl-D-alanine. ATP + UDP-N-acetylmuramoyl-L-alanyl-gamma-D-glutamyl-meso-2,6-diaminopimelate + D-Alanyl-D-alanine <=> ADP + Orthophosphate + UDP-N-acetylmuramoyl-L-alanyl-D-glutamyl-6-carboxy-L-lysyl-D-alanyl-D-alanine (R04617, EC 6.3.2.10). Catalysed by UDP-N-acetylmuramoyl-tripeptide--D-alanyl-D-alanine ligase: H375_180.
